Gut microbiome atlas model msp_1331, a genome-scale metabolic model of Hafnia paralvei (metagenomic species pangenome msp_1331): subsystems with one or two reactions
The model file names no subsystems; reactions are grouped by the subsystem or pathway that their identifiers have in BiGG, VMH, KEGG or MetaCyc, so a group may be only a fragment of its pathway.

(aminomethyl)phosphonate degradation
- H2O + PPi → 2 Phosphate + 2 H+ in the cytosol. Pyrophosphate phosphohydrolase (EC 3.6.1.1), no gene assigned.

pyruvate fermentation to acetate and lactate I
- NAD + CoA + Pyruvate → NADH + CO2 + Acetyl-CoA in the cytosol. pyruvate:NAD+ 2-oxidoreductase (CoA-acetylating) (EC 1.2.4.1, 1.8.1.4, 2.3.1.12, 1.2.1.51), no gene assigned.

superoxide radicals degradation
- 2 O2- → O2 + H2O2 in the cytosol. Superoxide:superoxide oxidoreductase (EC 1.15.1.1), no gene assigned.

Synthesis and degradation of ketone bodies
- HMG-CoA ⇌ Acetyl-CoA + Acetoacetate in the cytosol. (S)-3-Hydroxy-3-methylglutaryl-CoA acetoacetate-lyase (EC 4.1.3.4), no gene assigned.
- Succinyl-CoA + Acetoacetate ⇌ Succinate + Acetoacetyl-CoA in the cytosol. Succinyl-CoA:3-oxo-acid CoA-transferase (EC 2.8.3.5), no gene assigned.

superpathway of chorismate metabolism
- H2O + GTP → Formate + H+ + 7,8-Dihydroneopterin 3'-triphosphate in the cytosol. GTP 7,8-8,9-dihydrolase (EC 3.5.4.16), no gene assigned.

S-methyl-5-thio-alpha-D-ribose 1-phosphate degradation II
- MTTL + O-Acetyl-L-homoserine → Acetate + L-Methionine + H+ in the cytosol. O-Acetyl-L-homoserine acetate-lyase (adding methanethiol) (EC 2.5.1.49, 4.2.99.10), no gene assigned.

Inositol phosphate metabolism
- H2O + Inositol 1-phosphate → Phosphate + H+ + L-Inositol in the cytosol. myo-Inositol 1-phosphate phosphahydrolase (EC 3.1.3.25), no gene assigned.
- H2O + Inositol 4-phosphate → Phosphate + H+ + L-Inositol in the cytosol. myo-Inositol 4-phosphate phosphahydrolase (EC 3.1.3.25), no gene assigned.

superpathway of (Kdo)2-lipid A biosynthesis
- D-Arabinose5-phosphate ⇌ D-Ribulose5-phosphate in the cytosol. D-Arabinose-5-phosphate ketol-isomerase (EC 5.3.1.13), no gene assigned.

L-idonate degradation
- NADH + H+ + 5-Dehydrogluconate → NAD + GLCN in the cytosol. D-Gluconate:NAD+ 5-oxidoreductase (EC 1.1.1.69), no gene assigned.
- NADPH + H+ + 5-Dehydrogluconate → NADP + GLCN in the cytosol. D-Gluconate:NADP+ 5-oxidoreductase (EC 1.1.1.69), no gene assigned.

sedoheptulose bisphosphate bypass
- ATP + Sedoheptulose7-phosphate → ADP + Sedoheptulose 1,7-bisphosphate in the cytosol. ATP:Sedoheptulose 7-phosphate 1-phosphotransferase (EC 2.7.1.11), no gene assigned.

L-lysine biosynthesis I
- Pyruvate + L-Aspartate4-semialdehyde → 2 H2O + H+ + Dihydrodipicolinate in the cytosol. L-Aspartate-4-semialdehyde hydro-lyase (adding pyruvate and (EC 4.2.1.52), no gene assigned.

C5-Branched dibasic acid metabolism
- ATP + CoA + Itaconate ⇌ ADP + Phosphate + Itaconyl-CoA in the cytosol. Itaconate:CoA ligase (ADP-forming) (EC 6.2.1.5), no gene assigned.

Benzoate degradation
- H+ + Glutaconyl-1-CoA → CO2 + Crotonyl-CoA in the cytosol. Glutaconyl-1-CoA carboxy-lyase (EC 4.1.1.70), no gene assigned.
- H+ + 4-Carboxymuconolactone ⇌ CO2 + 3-oxoadipate-enol-lactone in the cytosol. 4-Carboxymuconolactone carboxy-lyase (EC 4.1.1.44), no gene assigned.

methylglyoxal degradation VI
- NADH + H+ + D-Lactaldehyde → NAD + (R)-1,2-Propanediol in the cytosol. (R)-Propane-1,2-diol:NAD+ oxidoreductase (EC 1.1.1.77), no gene assigned.

L-cysteine degradation III
- HCN + Mercaptopyruvate ⇌ Pyruvate + H+ + Thiocyanate in the cytosol. 3-mercaptopyruvate:cyanide sulfurtransferase (EC 2.8.1.2), no gene assigned.

superpathway of seleno-compound metabolism
- O-Acetyl-L-serine + Selenide ⇌ Acetate + H+ + Selenocysteine in the cytosol. O3-Acetyl-L-serine acetate-lyase (adding hydrogen sulfide) (EC 2.5.1.47), no gene assigned.

arachidonate metabolites biosynthesis
- H2O + Leukotriene C4 ⇌ L-Glutamate + LTD4 in the cytosol. (5-Glutamyl)-peptide:amino-acid 5-glutamyltransferase (EC 2.3.2.2), no gene assigned.

Steroid hormone biosynthesis
- H2O + Estrone 3-sulfate → Sulfate + H+ + Estrone in the cytosol. Estrone 3-sulfate sulfohydrolase (EC 3.1.6.1), no gene assigned.

lactose degradation II
- H2O + 3-Ketolactose → beta-D-Glucose + 3-Keto-beta-D-galactose in the cytosol. 3-Ketolactose galactohydrolase (EC 3.2.1.23), no gene assigned.

Phenylpropanoid biosynthesis
- H2O + beta-D-Glucosyl-2-coumarinate → D-Glucose + 2-Coumarinate in the cytosol. beta-D-Glucosyl-2-coumarinate glucohydrolase (EC 3.2.1.21), no gene assigned.
- S-Adenosyl-L-methionine + 5-Hydroxyferuloyl-CoA ⇌ S-Adenosyl-homocysteine + H+ + Sinapoyl-CoA in the cytosol. S-adenosyl-L-methionine:caffeoyl-CoA 3-O-methyltransferase (EC 2.1.1.104), no gene assigned.

Chlorocyclohexane and chlorobenzene degradation
- H2O + Chloroacetic acid ⇌ H+ + Cl- + Glycolate in the cytosol. Chloroacetic acid halidohydrolase (EC 3.8.1.2, 3.8.1.3), no gene assigned.

Styrene degradation
- H2O + Acrylamide → NH3 + Acrylate in the cytosol. AMID5 (EC 3.5.1.4), no gene assigned.
- NH3 + PACT → 2 H2O + H+ + Benzyl cyanide in the cytosol. phenylacetonitrile aminohydrolase (EC 3.5.5.1), no gene assigned.

poly(ribitol phosphate) wall teichoic acid biosynthesis I (B. subtilis)
- UDP-N-acetyl-D-mannosamine + Undecaprenyl diphospho N-acetyl-glucosamine ⇌ UDP + N-Acetyl-beta-D-mannosaminyl-1,4-N-acetyl-D- glucosaminyldiphosphoundecaprenol in the cytosol. UDP-N-acetyl-D-mannosamine:N-acetyl-beta-D- (EC 2.4.1.187), no gene assigned.

Butirosin and neomycin biosynthesis
- NADH + FMN + H+ → NAD + FMNH2 in the cytosol. FMNH2:NAD+ oxidoreductase (EC 1.5.1.29), no gene assigned.
- NADPH + FMN + H+ → NADP + FMNH2 in the cytosol. FMNH2:NADP+ oxidoreductase (EC 1.5.1.29), no gene assigned.

Limonene and pinene degradation
- H2O + NAD + Perillaldehyde → NADH + 2 H+ + Perillic acid in the cytosol. Aldehyde:NAD+ oxidoreductase (EC 1.2.1.3), no gene assigned.

Biosynthesis of ansamycins
- ribose-5-phosphate + Aminofructose 6-phosphate → Sedoheptulose7-phosphate + Iminoerythrose 4-phosphate in the cytosol. sedoheptulose-7-phosphate:D-glyceraldehyde-3-phosphate (EC 2.2.1.1), no gene assigned.

Naphthalene degradation
- NADH + H+ + 1-Naphthaldehyde → NAD + 1-Naphthalenemethanol in the cytosol. alcohol:NAD+ oxidoreductase (EC 1.1.1.1), no gene assigned.
- NADH + H+ + 2-Naphthaldehyde → NAD + (2-Naphthyl)methanol in the cytosol. alcohol:NAD+ oxidoreductase (EC 1.1.1.1), no gene assigned.

adenosylcobalamin biosynthesis II (aerobic)
- S-Adenosyl-homocysteine + H+ + Precorrin 2 → S-Adenosyl-L-methionine + Precorrin 1 in the cytosol. S-adenosyl-L-methionine:precorrin-1 C-methyltransferase (EC 2.1.1.107), no gene assigned.
- S-Adenosyl-homocysteine + H+ + Precorrin 1 → S-Adenosyl-L-methionine + UroporphyrinogenIII in the cytosol. S-adenosyl-L-methionine:uroporphyrinogen-III C-methyltransferase (EC 2.1.1.107), no gene assigned.

tetrahydropteridine recycling
- NAD + Tetrahydropteridine → NADH + H+ + Dihydropteridine in the cytosol. 5,6,7,8-tetrahydropteridine:NADH+ oxidoreductase (EC 1.5.1.34), no gene assigned.
- NADP + Tetrahydropteridine → NADPH + H+ + Dihydropteridine in the cytosol. 5,6,7,8-tetrahydropteridine:NADPH+ oxidoreductase (EC 1.5.1.34), no gene assigned.

N-Glycan biosynthesis
- GDP-mannose + Dolichyl phosphate ⇌ GDP + Dolichyl phosphate D-mannose in the cytosol. GDPmannose:dolichyl-phosphate O-beta-D-mannosyltransferase (EC 2.4.1.83), no gene assigned.

Ether lipid metabolism
- Acyl-CoA + 1-Alkyl-sn-glycero-3-phosphate → CoA + 2-Acyl-1-alkyl-sn-glycero-3-phosphate in the cytosol. Acetyl-CoA:1-alkyl-sn-glycero-3-phosphate 2-O-acetyltransferase (EC 2.3.1.51), no gene assigned.

Glycosphingolipid biosynthesis - ganglio series
- H2O + GM2 → N-Acetyl-D-chondrosamine + GM3 in the cytosol. N-Acetyl-D-galactosaminyl-(N-acetylneuraminyl)-D-galactosyl-D- (EC 3.2.1.52), no gene assigned.

Penicillin and cephalosporin biosynthesis
- H2O + Penam → H+ + Penicilloic acid in the cytosol. Penicillin hydrolase (EC 3.5.2.6), no gene assigned.

UREA CYCLE
- 2 ATP + NH3 + H2CO3 → 2 ADP + Phosphate + H+ + Carbamoylphosphate in the cytosol. rxn07456 (EC 6.3.5.5), no gene assigned.

Biosynthesis of unsaturated fatty acids
- NADPH + H+ + 3-Oxostearoyl-CoA → NADP + 3-Hydroxystearoyl-CoA in the cytosol. rxn07573 (EC 1.1.1.-), no gene assigned.

enterobacterial common antigen biosynthesis
- UDP-N-acetylglucosamine + Undecaprenylphosphate ⇌ UMP + Undecaprenyl diphospho N-acetyl-glucosamine in the cytosol. UDP-N-acetylglucosamine:undecaprenylphosphate N-acetylglucosamine -1-phosphate transferase (EC 2.7.8.33), no gene assigned.

superpathway of cytosolic glycolysis (plants), pyruvate dehydrogenase and TCA cycle
- NAD + CoA + 2-Oxoglutarate → NADH + CO2 + Succinyl-CoA in the cytosol. 2-Oxogluterate dehydrogenase (EC 1.2.4.2, 1.8.1.4, 2.3.1.61), no gene assigned.

superpathway of fatty acid biosynthesis II (plant)
- NADH + H+ + (2E)-Hexadecenoyl-[acp] → NAD + Palmitoyl-ACP in the cytosol. enoyl-[acyl-carrier-protein] reductase (NADH) (n-C16:0) (EC 1.3.1.9), no gene assigned.

superpathway of branched chain amino acid biosynthesis
- NADPH + H+ + 2-Aceto-2-hydroxybutanoate → NADP + 2,3-Dihydroxy-3-methylvalerate in the cytosol. ketol-acid reductoisomerase (2-Acetolactate) (EC 1.1.1.86), no gene assigned.

spermine and spermidine degradation I
- Acetyl-CoA + Spermidine → CoA + H+ + N1-Acetylspermidine in the cytosol. Spermidine acetyltransferase (EC 2.3.1.57), no gene assigned.

superpathway of phospholipid biosynthesis I (bacteria)
- Glycerol-3-phosphate + strcoa → CoA + 1-octadecanoyl-sn-glycerol 3-phosphate in the cytosol. stearoyl-glycerol-3-phosphate O-acyltransferase (EC 2.3.1.15), no gene assigned.

Arachidonic acid metabolism
- Leukotriene C4 + Amino acid ⇌ LTD4 + 5-L-Glutamyl amino acid in the cytosol. (5-Glutamyl)-peptide:amino-acid 5-glutamyltransferase (EC 2.3.2.2), no gene assigned.

Drug metabolism - cytochrome P450
- H2O + O2 + Citalopram aldehyde → H2O2 + H+ + Citalopram propionic acid in the cytosol. citalopram aldehyde:oxygen oxidoreductase (EC 1.2.3.1), no gene assigned.

sulfide oxidation III (persulfide dioxygenase)
- H2O + O2 + S-Sulfanylglutathione → GSH + Sulfite in the cytosol. S-sulfanylglutathione:oxygen oxidoreductase (EC 1.13.11.18), no gene assigned.

ketogluconate metabolism
- NADP + L-Sorbosonate ⇌ NADPH + H+ + 2,5-diketo-D-gluconate in the cytosol. 2-dehydro-L-idonate:NADP+ 5-oxidoreductase (EC 1.1.1.274), no gene assigned.

ATP biosynthesis
- ADP [cytosol] + Phosphate [cytosol] + 4 H+ [extracellularC] → H2O [cytosol] + ATP [cytosol] + 3 H+ [cytosol]. ATP synthase (four protons for one ATP) (periplasm) (EC 3.6.3.14, 7.1.2.2), no gene assigned.

L-leucine degradation I
- ADP + Phosphate + Isovaleryl-CoA → ATP + CoA + Isovaleric acid in the cytosol. 4-Methyl-2-oxopentanoate:NAD+ oxidoreductase (EC 1.2.1.25), no gene assigned.